Pyruvate metabolism in Klebsiella pneumoniae subsp pneumoniae KpQ3
Subsystem of AGORA2 Klebsiella pneumoniae subsp pneumoniae KpQ3, a genome-scale metabolic model of Klebsiella pneumoniae subsp pneumoniae KpQ3, version 2.01. It holds 39 reactions and 89 genes.
Reactions are grouped by the subsystem they have in other AGORA2 strains.

1. S-(2-Hydroxyacyl)glutathione hydrolase (2HAGH)
   H2O + S-(2-Hydroxyacyl)glutathione <=> 2-Hydroxy carboxylate + Reduced glutathione  (cytoplasm)
   Genes: WP_002916589.1

2. Lactoylglutathione Lyase (LGTHL), EC 4.4.1.5
   Reduced glutathione + methylglyoxal => (R)-S-lactoylglutathionate(1-)  (cytoplasm)
   Genes: WP_002907764.1 or B819_RS12945 or WP_023307338.1

3. Hydroxyacylglutathione Hydrolase (GLYOX), EC 3.1.2.6
   H2O + (R)-S-lactoylglutathionate(1-) => Reduced glutathione + H+ + D-lactate  (cytoplasm)
   Genes: WP_004191891.1 or B819_RS04085 or WP_002916589.1

4. D-Lactate dehydrogenase irreversible (D_LACD), EC 1.1.2.4, 1.1.2.5
   2 Ferricytochrome c + D-lactate => 2 Ferrocytochrome C + 2 H+ + Pyruvate  (cytoplasm)
   Genes: B819_RS10285 or WP_002912827.1 or B819_RS15785

5. 2-aceto-2-hydroxybutanoate synthase (ACHBS), EC 2.2.1.6
   2-Oxobutanoate + H+ + Pyruvate => (S)-2-Aceto-2-hydroxybutanoate + CO2  (cytoplasm)
   Genes: WP_002915043.1 or WP_004175750.1

6. acetylenedicarboxylate carboxy-lyase (pyruvate-forming) (ACTLDCCL)
   Acetylenedicarboxylate + H2O + H+ <=> CO2 + Pyruvate  (cytoplasm)
   Genes: WP_002915869.1

7. 4-hydroxy-2-oxohexanoate pyruvate-lyase (propanal-forming) (HOHPL)
   Propanal + Pyruvate <=> 4-Hydroxy-2-oxohexanoate  (cytoplasm)
   Genes: WP_004180340.1 or B819_RS13570

8. D-Lactate Dehydrogenase (LDH_D), EC 1.1.1.28
   D-lactate + NAD+ <=> H+ + NADH + Pyruvate  (cytoplasm)
   Genes: B819_RS10285 or B819_RS15785 or WP_002912827.1 or B819_RS15785 or WP_002912827.1 or B819_RS10285

9. pyruvate formate lyase (PFL), EC 2.3.1.54
   CoA + Pyruvate => Acetyl-CoA + Formate  (cytoplasm)
   Genes: B819_RS14430 or B819_RS07355 or B819_RS07720 or B819_RS17410 or B819_RS07360 or B819_RS07715

10. acetaldehyde dehydrogenase (acetylating) (ACALD), EC 1.2.1.10
   Acetaldehyde + CoA + NAD+ <=> Acetyl-CoA + H+ + NADH  (cytoplasm)
   Genes: B819_RS16870 or B819_RS13990 or WP_004189514.1

11. Acetyl-CoA:carbon-dioxide ligase (ADP-forming) (ACCOACL), EC 6.4.1.2
   Acetyl-CoA + Carboxybiotin-carboxyl-carrier protein => Holocarboxylase (biotin covalent bound to Lys residue of apoC) + Malonyl-CoA  (cytoplasm)
   Genes: B819_RS03960 and B819_RS16450

12. Pyruvate-flavodoxin oxidoreductase (EC 1.2.7.-) (POR4), EC 1.2.7.1
   Acetyl-CoA + CO2 + Reduced ferredoxin <=> CoA + Oxidized ferredoxin + H+ + Pyruvate  (cytoplasm)
   Genes: B819_RS10270

13. pyruvate oxidase (POX), EC 1.2.2.2
   H2O + Pyruvate + Ubiquinone-8 => Acetate + CO2 + Ubiquinol-8  (cytoplasm)
   Genes: B819_RS07585

14. acetate kinase (ACKr), EC 2.7.2.1
   Acetate + ATP <=> Acetyl phosphate + ADP  (cytoplasm)
   Genes: B819_RS16355 or B819_RS14435 or WP_002913195.1 or WP_002915859.1 or B819_RS14435

15. acylphosphatase (2) (ACYP_2), EC 3.6.1.7
   Acetyl phosphate + H2O => Acetate + H+ + phosphate  (cytoplasm)
   Genes: B819_RS08015

16. phosphotransacetylase (PTAr), EC 2.3.1.8
   Acetyl-CoA + phosphate <=> Acetyl phosphate + CoA  (cytoplasm)
   Genes: WP_002913722.1 or WP_002913196.1 or B819_RS16360

17. pyruvate decarboxylase (PYRDC), EC 4.1.1.1
   H+ + Pyruvate => Acetaldehyde + CO2  (cytoplasm)
   Genes: B819_RS16625 or B819_RS16625

18. pyruvate oxidase (PYROX), EC 1.2.3.3
   H+ + O2 + phosphate + Pyruvate => Acetyl phosphate + CO2 + Hydrogen peroxide  (cytoplasm)
   Genes: WP_004176700.1

19. Formate-hydrogen lyase (FHL), EC 1.2.1.2, 1.12.1.2
   Formate + H+ => CO2 + Hydrogen  (cytoplasm)

20. D-lactate dehydrogenase (LDH_D2), EC 1.1.2.4
   D-lactate + Ubiquinone-8 => Pyruvate + Ubiquinol-8  (cytoplasm)
   Genes: B819_RS10285 or B819_RS15785 or WP_002912827.1

21. L-Citramalyl-CoA hydro-lyase (3SCITMCOAHL)
   (3S)-citramalyl-CoA(5-) <=> H2O + itaconyl-CoA(5-)  (cytoplasm)
   Genes: B819_RS23140

22. aldehyde dehydrogenase (aminoacetaldehyde, nad[c]) (AACGLYDH), EC 1.2.1.3
   Aminoacetaldehyde + H2O + NAD+ <=> Glycine + 2 H+ + NADH  (cytoplasm)
   Genes: WP_004152003.1 or WP_004190944.1 or B819_RS17725 or WP_004151035.1 or WP_004151779.1 or B819_RS19445 or B819_RS05800 or WP_004191461.1 or WP_004176352.1 or WP_002901243.1 or WP_004190440.1 or WP_002915818.1

23. acetoin dehydrogenase (ACTD), EC 1.1.1.5
   (R)-Acetoin + NAD+ => Diacetyl + H+ + NADH  (cytoplasm)
   Genes: B819_RS13290

24. (R)-Acetoin racemase (ACTNR)
   (R)-Acetoin <=> (S)-Acetoin  (cytoplasm)
   Genes: WP_002920259.1 or B819_RS11540 or B819_RS21470 or B819_RS11750

25. 2-Oxogluterate synthase (AKGS), EC 1.2.4.2, 1.8.1.4, 2.3.1.61
   CO2 + NADH + Succinyl-CoA => 2-Oxoglutarate + CoA + NAD+  (cytoplasm)
   Genes: B819_RS06790 or B819_RS06795 or WP_004151782.1

26. alcohol dehydrogenase (glycerol) (ALCD19), EC 1.1.1.1
   D-Glyceraldehyde + H+ + NADH <=> Glycerol + NAD+  (cytoplasm)
   Genes: B819_RS0125405 or B819_RS02245 or WP_004188256.1 or B819_RS22025 or WP_004190212.1 or B819_RS11190 or WP_004151164.1 or WP_004192328.1 or B819_RS12280 or B819_RS13990 or WP_004190773.1 or B819_RS22790 or WP_023279120.1

27. Alcohol Dehydrogenase (L-Lactaldehyde) (ALCD22_L), EC 1.1.1.21, 1.1.1.6
   (S)-lactaldehyde + NAD+ => H+ + methylglyoxal + NADH  (cytoplasm)
   Genes: WP_023279120.1

28. alcohol dehydrogenase Propanal (ALCDPPAL)
   H+ + NADH + Propanal <=> NAD+ + 1-Propanol  (cytoplasm)
   Genes: WP_004150927.1 or B819_RS20175

29. Dihydroxyacetone phosphotransferase (DHAPT), EC 2.7.1.121
   glycerone + Phosphoenolpyruvate => Dihydroxyacetone phosphate + Pyruvate  (cytoplasm)
   Genes: B819_RS20215 or B819_RS20215 or B819_RS20215 or B819_RS20210 or B819_RS20215 or B819_RS20205

30. Methylglyoxal Synthase (MGSA), EC 4.2.3.3
   Dihydroxyacetone phosphate => methylglyoxal + phosphate  (cytoplasm)
   Genes: B819_RS0125980 or WP_029503954.1

31. 2-Hydroxyethylenedicarboxylate hydro-lyase (HEDCHL)
   enol-Oxaloacetate <=> Acetylenedicarboxylate + H2O  (cytoplasm)
   Genes: WP_002915869.1

32. Lactaldehyde Dehydrogenase (LCADi), EC 1.2.1.22
   H2O + (S)-lactaldehyde + NAD+ => 2 H+ + L-lactate + NADH  (cytoplasm)
   Genes: B819_RS10540

33. S lactate acetaldehyde lyase formate forming (LACL)
   L-lactate => Acetaldehyde + Formate  (cytoplasm)
   Genes: B819_RS11550 or B819_RS02945

34. L-Lactate dehydrogenase, irreversible (L_LACD)
   2 Ferricytochrome c + L-lactate => 2 Ferrocytochrome C + 2 H+ + Pyruvate  (cytoplasm)
   Genes: B819_RS22420 or B819_RS11210 or B819_RS13705 or WP_002904491.1

35. L-Lactate dehydrogenase (ubiquinone) (L_LACD2), EC 1.1.2.3
   L-lactate + Ubiquinone-8 => Pyruvate + Ubiquinol-8  (cytoplasm)
   Genes: WP_002904491.1 or B819_RS11210 or B819_RS13705 or B819_RS22420

36. L-Lactate dehydrogenase (menaquinone) (L_LACD3), EC 1.1.2.3
   L-lactate + Menaquinone 8 => Menaquinol 8 + Pyruvate  (cytoplasm)
   Genes: B819_RS22420 or WP_002904491.1 or B819_RS13705 or B819_RS11210

37. Lactaldehyde reductase (glycolaldehyde) (LCAR2)
   glycolaldehyde + H+ + NADH <=> 1,2-Ethanediol + NAD+  (cytoplasm)
   Genes: WP_004151075.1 or B819_RS18495

38. Malic Enzyme (NADP) (ME2), EC 1.1.1.40
   L-malate + NADP+ => CO2 + NADPH + Pyruvate  (cytoplasm)
   Genes: B819_RS16910

39. phosphoenolpyruvate carboxylase (PPC), EC 4.1.1.31
   CO2 + H2O + Phosphoenolpyruvate => H+ + Oxaloacetate + phosphate  (cytoplasm)
   Genes: WP_004181636.1 or B819_RS23835

Genes: WP_002916589.1, B819_RS23140, WP_004152003.1, WP_004190944.1, B819_RS17725, WP_004151035.1, WP_004151779.1, B819_RS19445, B819_RS05800, WP_004191461.1, WP_004176352.1, WP_002901243.1, WP_004190440.1, WP_002915818.1, B819_RS16870, B819_RS13990, WP_004189514.1, B819_RS03960, B819_RS16450, WP_002915043.1, WP_004175750.1, B819_RS16355, B819_RS14435, WP_002913195.1, WP_002915859.1, B819_RS13290, WP_002915869.1, WP_002920259.1, B819_RS11540, B819_RS21470, B819_RS11750, B819_RS08015, B819_RS06790, B819_RS06795, WP_004151782.1, B819_RS0125405, B819_RS02245, WP_004188256.1, B819_RS22025, WP_004190212.1, B819_RS11190, WP_004151164.1, WP_004192328.1, B819_RS12280, WP_004190773.1, B819_RS22790, WP_023279120.1, WP_004150927.1, B819_RS20175, B819_RS20215, B819_RS20210, B819_RS20205, B819_RS10285, WP_002912827.1, B819_RS15785, WP_004191891.1, B819_RS04085, WP_004180340.1, B819_RS13570, B819_RS11550, B819_RS02945, B819_RS10540, WP_004151075.1, B819_RS18495, WP_002907764.1, B819_RS12945, WP_023307338.1, B819_RS22420, B819_RS11210, B819_RS13705, WP_002904491.1, B819_RS16910, B819_RS0125980, WP_029503954.1, B819_RS14430, B819_RS07355, B819_RS07720, B819_RS17410, B819_RS07360, B819_RS07715, B819_RS10270, B819_RS07585, WP_004181636.1, B819_RS23835, WP_002913722.1, WP_002913196.1, B819_RS16360, B819_RS16625, WP_004176700.1